Glyoxylate and dicarboxylate metabolism in Lacticaseibacillus rhamnosus
Subsystem of Lactobacillus rhamnosus strain Lrh5 (Tjmoutinho/Lactobacillus), a genome-scale metabolic model of Lacticaseibacillus rhamnosus. It holds 8 reactions and 9 genes.
The model file names no subsystems; reactions are grouped by the subsystem or pathway that their identifiers have in BiGG, VMH, KEGG or MetaCyc, so a group may be only a fragment of its pathway.

reaction | equation | compartment | EC | gene rule | PMID
rxn01280_c: (R)-Glycerate:NAD+ oxidoreductase | NAD + Glycerate <=> NADH + H+ + Tartronate semialdehyde | cytosol | 1.1.1.60 | 47715_._154_._peg_._644 or 47715_._154_._peg_._644 | -
rxn01281_c: (R)-Glycerate:NADP+ oxidoreductase | NADP + Glycerate <=> NADPH + H+ + Tartronate semialdehyde | cytosol | 1.1.1.60 | 47715_._154_._peg_._644 or 47715_._154_._peg_._644 | -
rxn00908_c: glycine synthase | NAD + Glycine + Tetrahydrofolate <=> NADH + CO2 + NH3 + 5-10-Methylenetetrahydrofolate | cytosol | 1.4.4.2, 1.8.1.4, 2.1.2.10 | 47715_._154_._peg_._2555 | -
rxn00328_c: 4-hydroxy-2-oxoglutarate glyoxylate-lyase (pyruvate-forming) | 4-Hydroxy-2-oxoglutarate <=> Pyruvate + Glyoxalate | cytosol | 4.1.3.16, 4.1.3.42 | ((47715_._154_._peg_._1259 or 47715_._154_._peg_._526 or 47715_._154_._peg_._534) and (47715_._154_._peg_._1259 or 47715_._154_._peg_._534)) or (47715_._154_._peg_._1259 or 47715_._154_._peg_._534) | -
rxn00324_c: Glycolate:NADP+ oxidoreductase | NADP + Glycolate <=> NADPH + Glyoxalate + H+ | cytosol | 1.1.1.26, 1.1.1.79 | 47715_._154_._peg_._2679 and 47715_._154_._peg_._2679 | -
rxn00512_c: Glycolate:NAD+ oxidoreductase | NAD + Glycolate <=> NADH + Glyoxalate + H+ | cytosol | 1.1.1.26, 1.1.1.29, 1.1.99.14 | (47715_._154_._peg_._2679 and 47715_._154_._peg_._2679) or 47715_._154_._peg_._2679 | -
rxn00980_c: 2-Phosphoglycolate phosphohydrolase | H2O + 2-Phosphoglycolate => Phosphate + Glycolate | cytosol | 3.1.3.18 | 47715_._154_._peg_._2062 | -
rxn01014_c: hydroxypyruvate carboxy-lyase (glycolaldehyde-forming) | H+ + Hydroxypyruvate <=> CO2 + Glycolaldehyde | cytosol | 4.1.1.40 | 47715_._154_._peg_._796 or 47715_._154_._peg_._797 | -

Genes: 47715_._154_._peg_._644, 47715_._154_._peg_._2679, 47715_._154_._peg_._2555, 47715_._154_._peg_._1259, 47715_._154_._peg_._526, 47715_._154_._peg_._534, 47715_._154_._peg_._2062, 47715_._154_._peg_._796, 47715_._154_._peg_._797